One subsystem of AGORA2 Streptococcus agalactiae CCUG 45061, a genome-scale metabolic model of Streptococcus agalactiae CCUG 45061, version 2.01: 11 reactions and 11 genes.

reaction | equation | compartment | EC | gene rule | PMID
adenylsuccinate lyase | N6-(1,2-Dicarboxyethyl)-AMP ⇌ AMP + Fumarate | cytosol | 4.3.2.2 | (WP_000572887.1 or SAG0075_RS116055) or (WP_000572887.1 or SAG0075_RS116055) | -
adenylosuccinate lyase | (S)-2-[5-Amino-1-(5-phospho-D-ribosyl)imidazole-4-carboxamido]succinate ⇌ 5-Amino-1-(5-Phospho-D-ribosyl)imidazole-4-carboxamide + Fumarate | cytosol | 4.3.2.2 | (SAG0075_RS116055 or WP_000572887.1) or (SAG0075_RS116055 or WP_000572887.1) | -
Phosphoribosylaminoimidazolecarboxamide Formyltransferase | 10-Formyltetrahydrofolate + 5-Amino-1-(5-Phospho-D-ribosyl)imidazole-4-carboxamide ⇌ 5-Formamido-1-(5-phospho-D-ribosyl)imidazole-4-carboxamide + 5,6,7,8-Tetrahydrofolate | cytosol | 2.1.2.3 | 1105267.3.1226_12.peg | -
IMP Cyclohydrolase | Water + IMP ⇌ 5-Formamido-1-(5-phospho-D-ribosyl)imidazole-4-carboxamide | cytosol | 2.1.2.3, 3.5.4.10 | 1105267.3.1226_12.peg | -
Glutamine Phosphoribosyldiphosphate Amidotransferase | L-glutamine + Water + 5-Phospho-alpha-D-ribose 1-diphosphate → L-glutamate + Diphosphate + 5-Phospho-beta-D-ribosylamine | cytosol | 2.4.2.14 | 1105267.3.1222.peg | -
phosphoribosylglycinamide synthetase | ATP + Glycine + 5-Phospho-beta-D-ribosylamine → ADP + N1-(5-Phospho-D-ribosyl)glycinamide + proton + hydrogenphosphate | cytosol | 6.3.4.13 | 1105267.3.1239.peg | -
phosphoribosylglycinamide formyltransferase, irreversible | 10-Formyltetrahydrofolate + N1-(5-Phospho-D-ribosyl)glycinamide → N2-Formyl-N1-(5-phospho-D-ribosyl)glycinamide + proton + 5,6,7,8-Tetrahydrofolate | cytosol | 2.1.2.2 | 1105267.3.1224_3.peg | -
Phosphoribosylformylglycinamidine Synthase | ATP + N2-Formyl-N1-(5-phospho-D-ribosyl)glycinamide + L-glutamine + Water → ADP + 2-(Formamido)-N1-(5-phospho-D-ribosyl)acetamidine + L-glutamate + proton + hydrogenphosphate | cytosol | 6.3.5.3 | 1105267.3.1221_5_6.peg or 1105267.3.1221_5_6.peg | -
phosphoribosylaminoimidazole synthase | ATP + 2-(Formamido)-N1-(5-phospho-D-ribosyl)acetamidine → ADP + 5-amino-1-(5-phospho-D-ribosyl)imidazole + 2 proton + hydrogenphosphate | cytosol | 6.3.3.1 | 1105267.3.1223_8.peg | -
Phosphoribosylaminoimidazole carboxylase | 5-amino-1-(5-phospho-D-ribosyl)imidazole + ATP + Bicarbonate → 5-amino-1-(5-phospho-D-ribosyl)imidazole-4-carboxylate + ADP + proton + hydrogenphosphate | cytosol | 4.1.1.21 | 1105267.3.1240_22.peg or 1105267.3.1241_9.peg | -
phosphoribosylaminoimidazolesuccinocarboxamide synthase | 5-amino-1-(5-phospho-D-ribosyl)imidazole-4-carboxylate + L-aspartate + ATP → (S)-2-[5-Amino-1-(5-phospho-D-ribosyl)imidazole-4-carboxamido]succinate + ADP + proton + hydrogenphosphate | cytosol | 6.3.2.6 | 1105267.3.1219_10.peg | -

Subsystem: Purine synthesis